A KEGG organism pathway
Organism: Granulosicoccus antarcticus (Prokaryotes > Bacteria > other Gammaproteobacteria > Granulosicoccus) (part 2 of 3)
The steps and any description are KEGG's general ones. This genome's genes are matched to them by orthology.

## Reaction sequence 15
Step 6: LL-2,6-Diaminoheptanedioate <=> meso-2,6-Diaminoheptanedioate (R02735, EC 5.1.1.7). Catalysed by diaminopimelate epimerase: dapF (IMCC3135_00070).
Step 7: meso-2,6-Diaminoheptanedioate <=> L-Lysine. meso-2,6-Diaminoheptanedioate <=> L-Lysine + CO2 (R00451, EC 4.1.1.20). Catalysed by diaminopimelate decarboxylase: lysA (IMCC3135_00065).

## Reaction sequence 16 (genes listed for only part of it)
Step 1: Chorismate <=> 4-Hydroxybenzoate. Reaction R01302. No gene is listed for this step.
Step 2: 4-Hydroxybenzoate + all-trans-Polyprenyl diphosphate <=> 4-Hydroxy-3-polyprenylbenzoate. all-trans-Polyprenyl diphosphate + 4-Hydroxybenzoate <=> 4-Hydroxy-3-polyprenylbenzoate + Diphosphate (R05000, EC 2.5.1.39). Catalysed by 4-hydroxybenzoate polyprenyltransferase: ubiA (IMCC3135_32580).
Step 3: 4-Hydroxy-3-polyprenylbenzoate <=> 2-Polyprenylphenol. 2-Polyprenylphenol + CO2 <=> 4-Hydroxy-3-polyprenylbenzoate (R04985, EC 4.1.1.98). Catalysed by 4-hydroxy-3-polyprenylbenzoate decarboxylase: ubiD (IMCC3135_00030); flavin prenyltransferase: ubiX (IMCC3135_11600).
Step 4: 2-Polyprenylphenol <=> 2-Polyprenyl-6-hydroxyphenol. Reaction R08768. No gene is listed for this step.
Step 5: 2-Polyprenyl-6-hydroxyphenol <=> 2-Polyprenyl-6-methoxyphenol. 2-Polyprenyl-6-hydroxyphenol + S-Adenosyl-L-methionine <=> 2-Polyprenyl-6-methoxyphenol + S-Adenosyl-L-homocysteine (R08769, EC 2.1.1.222). Catalysed by 2-polyprenyl-6-hydroxyphenyl methylase / 3-demethylubiquinone-9 3-methyltransferase: ubiG_2 (IMCC3135_25850).
Step 6: 2-Polyprenyl-6-methoxyphenol <=> 2-Methoxy-6-all-trans-polyprenyl-1,4-benzoquinol. 2-Polyprenyl-6-methoxyphenol + Oxygen <=> 2-Methoxy-6-all-trans-polyprenyl-1,4-benzoquinol + H2O (R12658, EC 1.14.13.-). Catalysed by 2-octaprenyl-6-methoxyphenol hydroxylase: ubiH (IMCC3135_29625).
Step 7: 2-Methoxy-6-all-trans-polyprenyl-1,4-benzoquinol <=> 5-Methoxy-2-methyl-3-(all-trans-polyprenyl)benzene-1,4-diol. S-Adenosyl-L-methionine + 2-Methoxy-6-all-trans-polyprenyl-1,4-benzoquinol <=> S-Adenosyl-L-homocysteine + 5-Methoxy-2-methyl-3-(all-trans-polyprenyl)benzene-1,4-diol (R09737, EC 2.1.1.201). Catalysed by demethylmenaquinone methyltransferase / 2-methoxy-6-polyprenyl-1,4-benzoquinol methylase: ubiE_1 (IMCC3135_00105).
Step 8: 5-Methoxy-2-methyl-3-(all-trans-polyprenyl)benzene-1,4-diol <=> 3-Demethylubiquinol. 5-Methoxy-2-methyl-3-(all-trans-polyprenyl)benzene-1,4-diol + Reduced acceptor + Oxygen <=> 3-Demethylubiquinol + Acceptor + H2O (R12067, EC 1.14.99.60). Catalysed by 3-demethoxyubiquinol 3-hydroxylase: ubiI (IMCC3135_11620).
Step 9: 3-Demethylubiquinol <=> Ubiquinol. S-Adenosyl-L-methionine + 3-Demethylubiquinol <=> S-Adenosyl-L-homocysteine + Ubiquinol (R12657, EC 2.1.1.64). Catalysed by 2-polyprenyl-6-hydroxyphenyl methylase / 3-demethylubiquinone-9 3-methyltransferase: ubiG_2.

## Reaction sequence 17 (genes listed for only part of it)
Step 1: L-Aspartate <=> 4-Phospho-L-aspartate. Reaction R00480 (lysC), as in step 1 of reaction sequence 15.
Step 2: 4-Phospho-L-aspartate <=> L-Aspartate 4-semialdehyde. Reaction R02291 (asd2), as in step 2 of reaction sequence 15.
Step 3: L-Aspartate 4-semialdehyde <=> L-Homoserine. L-Homoserine + NAD+ <=> L-Aspartate 4-semialdehyde + NADH + H+ (R01773, EC 1.1.1.3). Catalysed by homoserine dehydrogenase: hom (IMCC3135_25385). Alternatively: L-Homoserine + NADP+ <=> L-Aspartate 4-semialdehyde + NADPH + H+ (R01775, EC 1.1.1.3). Catalysed by homoserine dehydrogenase: hom.
Step 4: L-Homoserine <=> O-Phospho-L-homoserine. Reaction R01771. No gene is listed for this step.
Step 5: O-Phospho-L-homoserine <=> L-Threonine. O-Phospho-L-homoserine + H2O <=> L-Threonine + Orthophosphate (R01466, EC 4.2.3.1). Catalysed by threonine synthase: thrC (IMCC3135_25380).

## Reaction sequence 18 (genes listed for only part of it)
Step 1: Ammonia <=> L-Glutamine. ATP + L-Glutamate + Ammonia <=> ADP + Orthophosphate + L-Glutamine (R00253, EC 6.3.1.2). Catalysed by glutamine synthetase: puuA_1 (IMCC3135_00665), puuA_3 (IMCC3135_08900), ipuC (IMCC3135_29805).
Step 2: L-Glutamine <=> Carbamoyl phosphate. 2 ATP + L-Glutamine + HCO3- + H2O <=> 2 ADP + Orthophosphate + L-Glutamate + Carbamoyl phosphate (R00575, EC 6.3.5.5). Catalysed by carbamoyl-phosphate synthase large subunit: carB (IMCC3135_11480); carbamoyl-phosphate synthase small subunit: carA_1 (IMCC3135_11475).
Step 3: Carbamoyl phosphate <=> L-Citrulline. Carbamoyl phosphate + L-Ornithine <=> Orthophosphate + L-Citrulline (R01398, EC 2.1.3.3). Catalysed by ornithine carbamoyltransferase: argF_1 (IMCC3135_10910), argF_2 (IMCC3135_15490), argF_3 (IMCC3135_31875).
Step 4: L-Citrulline <=> N-(L-Arginino)succinate. ATP + L-Citrulline + L-Aspartate <=> AMP + Diphosphate + N-(L-Arginino)succinate (R01954, EC 6.3.4.5). Catalysed by argininosuccinate synthase: argG (IMCC3135_26930).
Step 5: N-(L-Arginino)succinate <=> L-Arginine. N-(L-Arginino)succinate <=> Fumarate + L-Arginine (R01086, EC 4.3.2.1). Catalysed by argininosuccinate lyase: argH_1 (IMCC3135_00050), argH_2 (IMCC3135_27165).
Step 6: L-Arginine <=> CO2 + Ammonia. Reaction R13308. No gene is listed for this step.

## Reaction sequence 19 (genes listed for only part of it)
Step 1: L-Valine <=> 3-Methyl-2-oxobutanoic acid. Reaction R01214 (ilvE_1, ilvE_2, ilvK, ilvE_3), as in step 5 of reaction sequence 1.
Step 2: 3-Methyl-2-oxobutanoic acid <=> 2-Dehydropantoate. 5,10-Methylenetetrahydrofolate + 3-Methyl-2-oxobutanoic acid + H2O <=> Tetrahydrofolate + 2-Dehydropantoate (R01226, EC 2.1.2.11). Catalysed by 3-methyl-2-oxobutanoate hydroxymethyltransferase: panB_1 (IMCC3135_05755), panB_2 (IMCC3135_09335), panB_3 (IMCC3135_19415).
Step 3: 2-Dehydropantoate <=> (R)-Pantoate. Reaction R02472. No gene is listed for this step.
Step 4: New starting compound: L-Aspartate <=> beta-Alanine. L-Aspartate <=> beta-Alanine + CO2 (R00489, EC 4.1.1.15). Catalysed by glutamate decarboxylase: gadA (IMCC3135_10900).
Step 5: (R)-Pantoate + beta-Alanine <=> Pantothenate. ATP + (R)-Pantoate + beta-Alanine <=> AMP + Diphosphate + Pantothenate (R02473, EC 6.3.2.1). Catalysed by pantoate--beta-alanine ligase: panC (IMCC3135_05760).

## Reaction sequence 20 (genes listed for only part of it)
Step 1: D-Glucose 1-phosphate <=> ADP-glucose. ATP + D-Glucose 1-phosphate <=> Diphosphate + ADP-glucose (R00948, EC 2.7.7.27). Catalysed by glucose-1-phosphate adenylyltransferase: glgC_1 (IMCC3135_03615), glgC_2 (IMCC3135_12225), glgC_3 (IMCC3135_17955).
Step 2: ADP-glucose <=> Amylose. ADP-glucose + Amylose <=> ADP + Amylose (R02421, EC 2.4.1.21). Catalysed by starch synthase: glgA (IMCC3135_12220).
Step 3: Amylose <=> Starch (R02110, EC 2.4.1.18). Catalysed by 1,4-alpha-glucan branching enzyme: glgB_1 (IMCC3135_12215), glgB_2 (IMCC3135_17950).
Step 4: Starch <=> Maltodextrin. Reaction R11261. No gene is listed for this step.
Step 5: Maltodextrin <=> 1-alpha-D-[(1->4)-alpha-D-Glucosyl](n-1)-alpha-D-glucopyranoside. Reaction R01824. No gene is listed for this step.
Step 6: 1-alpha-D-[(1->4)-alpha-D-Glucosyl](n-1)-alpha-D-glucopyranoside <=> alpha,alpha-Trehalose. Reaction R11256. No gene is listed for this step.

## Further reactions
* 3-Oxo-OPC8-CoA <=> OPC6-CoA. OPC6-CoA + Acetyl-CoA <=> CoA + 3-Oxo-OPC8-CoA (R07891, EC 2.3.1.16). Catalysed by acetyl-CoA acyltransferase: fadA_1 (IMCC3135_15270), fadA_3 (IMCC3135_31960).
* 3-Oxo-OPC6-CoA <=> OPC4-CoA. OPC4-CoA + Acetyl-CoA <=> CoA + 3-Oxo-OPC6-CoA (R07895, EC 2.3.1.16). Catalysed by acetyl-CoA acyltransferase: fadA_1, fadA_3.
* 3-Oxo-OPC4-CoA <=> (+)-7-Isojasmonic acid CoA. (+)-7-Isojasmonic acid CoA + Acetyl-CoA <=> CoA + 3-Oxo-OPC4-CoA (R07899, EC 2.3.1.16). Catalysed by acetyl-CoA acyltransferase: fadA_1, fadA_3.
* Acetyl-CoA <=> Acetoacetyl-CoA. 2 Acetyl-CoA <=> CoA + Acetoacetyl-CoA (R00238, EC 2.3.1.16, 2.3.1.9). Catalysed by acetyl-CoA C-acetyltransferase: yhfS (IMCC3135_03545), phbA (IMCC3135_11750), fadA_1, thlA (IMCC3135_16830), fadA_2 (IMCC3135_16880), bktB (IMCC3135_19255), IMCC3135_26600, fadI (IMCC3135_27260); acetyl-CoA acyltransferase: fadA_1, fadA_3.
* trans-Anhydromevalonate 5-phosphate <=> Isopentenyl phosphate. trans-Anhydromevalonate 5-phosphate <=> Isopentenyl phosphate + CO2 (R12895, EC 4.1.1.126). Catalysed by flavin prenyltransferase: ubiX.
* 5-Methylphenazine-1-carboxylate <=> Pyocyanine. 5-Methylphenazine-1-carboxylate + NADH + Oxygen <=> Pyocyanine + NAD+ + CO2 + H2O (R11346, EC 1.14.13.218). Catalysed by 5-methylphenazine-1-carboxylate 1-monooxygenase: xlnD (IMCC3135_15925).
* (1R,6R)-6-Hydroxy-2-succinylcyclohexa-2,4-diene-1-carboxylate <=> 2-Succinylbenzoate. 2-Succinylbenzoate + H2O <=> (1R,6R)-6-Hydroxy-2-succinylcyclohexa-2,4-diene-1-carboxylate (R04031, EC 4.2.1.113). Catalysed by o-succinylbenzoate synthase: menC (IMCC3135_27545).
* 1,4-Dihydroxy-2-naphthoate + all-trans-Polyprenyl diphosphate <=> Demethylmenaquinol. all-trans-Polyprenyl diphosphate + 1,4-Dihydroxy-2-naphthoate <=> Demethylmenaquinol + Diphosphate + CO2 (R10757, EC 2.5.1.74). Catalysed by 1,4-dihydroxy-2-naphthoate polyprenyltransferase: menA (IMCC3135_15025).
* Demethylmenaquinol <=> Menaquinol. Demethylmenaquinol + S-Adenosyl-L-methionine <=> Menaquinol + S-Adenosyl-L-homocysteine (R09736, EC 2.1.1.163). Catalysed by demethylmenaquinone methyltransferase / 2-methoxy-6-polyprenyl-1,4-benzoquinol methylase: ubiE_1.
* D-Mannose 6-phosphate <=> D-Mannose 1-phosphate (R01818, EC 5.4.2.8). Catalysed by phosphomannomutase: glmM_1 (IMCC3135_03890); phosphomannomutase / phosphoglucomutase: algC (IMCC3135_32945).
* L-Galactose <=> L-Galactono-1,4-lactone. L-Galactose + NAD+ <=> L-Galactono-1,4-lactone + NADH + H+ (R07675, EC 1.1.1.122). Catalysed by D-threo-aldose 1-dehydrogenase: pld1_1 (IMCC3135_03275), fdh (IMCC3135_04530), pld1_2 (IMCC3135_09520), pld1_3 (IMCC3135_12580), pld1_4 (IMCC3135_19460).
* Anthranilate <=> Anthraniloyl-CoA. ATP + Anthranilate + CoA <=> AMP + Diphosphate + Anthraniloyl-CoA (R00982, EC 6.2.1.32). Catalysed by 2-aminobenzoate-CoA ligase: bclA (IMCC3135_14630).
* Anthraniloyl-CoA <=> 2-Methylquinolin-4-ol. Anthraniloyl-CoA + 2 Malonyl-CoA <=> 2-Methylquinolin-4-ol + 3 CO2 + 3 CoA (R12049, EC 2.3.1.-). Catalysed by acyl carrier protein: acpP_2 (IMCC3135_24005).
* Indoleglycerol phosphate <=> Indole. Indoleglycerol phosphate <=> Indole + D-Glyceraldehyde 3-phosphate (R02340, EC 4.2.1.20). Catalysed by tryptophan synthase alpha chain: trpA; tryptophan synthase beta chain: trpB.
* L-Methionine <=> S-Adenosyl-L-methionine. Orthophosphate + Diphosphate + S-Adenosyl-L-methionine <=> ATP + L-Methionine + H2O (R00177, EC 2.5.1.6). Catalysed by S-adenosylmethionine synthetase: metK (IMCC3135_10205).
* L-Tryptophan <=> Tryptamine. L-Tryptophan <=> Tryptamine + CO2 (R00685, EC 4.1.1.105, 4.1.1.28). Catalysed by aromatic-L-amino-acid/L-tryptophan decarboxylase: ddc_1 (IMCC3135_01190).
* Chorismate <=> Prephenate (R01715, EC 5.4.99.5). Catalysed by chorismate mutase / prephenate dehydratase: pheA (IMCC3135_25835).
* Prephenate <=> Phenylpyruvate. Prephenate <=> Phenylpyruvate + H2O + CO2 (R01373, EC 4.2.1.51, 4.2.1.91). Catalysed by cyclohexadienyl dehydratase: pheC (IMCC3135_21515); chorismate mutase / prephenate dehydratase: pheA.
* Phenylpyruvate <=> L-Phenylalanine. L-Phenylalanine + 2-Oxoglutarate <=> Phenylpyruvate + L-Glutamate (R00694, EC 2.6.1.1, 2.6.1.9). Catalysed by aspartate aminotransferase: IMCC3135_05675; aspartate aminotransferase: tyrB_1 (IMCC3135_09695), tyrB_2 (IMCC3135_21520); histidinol-phosphate aminotransferase: hisC_1, hisC_2.
* L-Arogenate <=> L-Phenylalanine. L-Arogenate <=> L-Phenylalanine + H2O + CO2 (R00691, EC 4.2.1.51, 4.2.1.91). Catalysed by cyclohexadienyl dehydratase: pheC; chorismate mutase / prephenate dehydratase: pheA.
* L-Glutamate + L-Cysteine => gamma-L-Glutamyl-L-cysteine. ATP + L-Glutamate + L-Cysteine <=> ADP + Orthophosphate + gamma-L-Glutamyl-L-cysteine (R00894, EC 6.3.2.2). Catalysed by glutamate---cysteine ligase: gshA (IMCC3135_24850).
* trans,trans-Farnesyl diphosphate <=> di-trans,poly-cis-Undecaprenyl diphosphate. trans,trans-Farnesyl diphosphate + 8 Isopentenyl diphosphate <=> di-trans,poly-cis-Undecaprenyl diphosphate + 8 Diphosphate (R06447, EC 2.5.1.31). Catalysed by undecaprenyl diphosphate synthase: ispU (IMCC3135_25510).
* trans,trans-Farnesyl diphosphate <=> all-trans-Octaprenyl diphosphate. trans,trans-Farnesyl diphosphate + 5 Isopentenyl diphosphate <=> all-trans-Octaprenyl diphosphate + 5 Diphosphate (R09248, EC 2.5.1.90). Catalysed by octaprenyl-diphosphate synthase: ispB (IMCC3135_01695).
* Acyl-carrier protein + Malonyl-CoA <=> Malonyl-[acyl-carrier protein]. Malonyl-CoA + Acyl-carrier protein <=> CoA + Malonyl-[acyl-carrier protein] (R01626, EC 2.3.1.39). Catalysed by [acyl-carrier-protein] S-malonyltransferase: fabD (IMCC3135_24015).
* Acetyl-CoA <=> Malonyl-CoA. ATP + Acetyl-CoA + HCO3- <=> ADP + Orthophosphate + Malonyl-CoA (R00742, EC 6.4.1.2). Catalysed by acetyl-CoA carboxylase, biotin carboxylase subunit: accC (IMCC3135_06585); acetyl-CoA carboxylase carboxyl transferase subunit alpha: accA (IMCC3135_23820); acetyl-CoA carboxylase carboxyl transferase subunit beta: accD (IMCC3135_26380); acetyl-CoA carboxylase biotin carboxyl carrier protein: accB (IMCC3135_06580).
* Acetaldehyde <=> Acetate. Acetaldehyde + NAD+ + H2O <=> Acetate + NADH + H+ (R00710, EC 1.2.1.3). Catalysed by aldehyde dehydrogenase (NAD+): betB_3 (IMCC3135_30865); alcohol / (R,R)-butanediol / aldehyde dehydrogenase: adh (IMCC3135_17820).
* Acetate <=> Acetyl-CoA. ATP + Acetate + CoA <=> AMP + Diphosphate + Acetyl-CoA (R00235, EC 6.2.1.1). Catalysed by acetyl-CoA synthetase: acsA_1 (IMCC3135_14885), acsA_3 (IMCC3135_26245).
* Propanoyl-CoA + Acetyl-CoA <=> 2-Methylacetoacetyl-CoA. Propanoyl-CoA + Acetyl-CoA <=> CoA + 2-Methylacetoacetyl-CoA (R00927, EC 2.3.1.16). Catalysed by acetyl-CoA acyltransferase: fadA_1, fadA_3.
* cis-beta-D-Glucosyl-2-hydroxycinnamate <=> cis-2-Hydroxycinnamate. cis-beta-D-Glucosyl-2-hydroxycinnamate + H2O <=> cis-2-Hydroxycinnamate + D-Glucose (R04998, EC 3.2.1.21). Catalysed by beta-glucosidase: bglA (IMCC3135_14705).
* Acetaldehyde <=> Acetate. Acetaldehyde + NADP+ + H2O <=> Acetate + NADPH + H+ (R00711, EC 1.2.1.-). Catalysed by aldehyde dehydrogenase: ald1 (IMCC3135_12945).
* Malonyl-CoA <=> Dodecanoyl-[acyl-carrier protein]. Malonyl-CoA + Acetyl-CoA <=> Dodecanoyl-[acyl-carrier protein] (R11671). Catalysed by 3-oxoacyl-[acyl-carrier protein] reductase: tsaC1_1 (IMCC3135_04650), fabG_1 (IMCC3135_06930), ped_1 (IMCC3135_09805), fabG1_1 (IMCC3135_10815), fabG2 (IMCC3135_13355), fabG_2 (IMCC3135_14105), ywfH (IMCC3135_21370), fabG_7 (IMCC3135_24010), fabG_8 (IMCC3135_34105); enoyl-[acyl-carrier protein] reductase I: fabI_1 (IMCC3135_23485), fabI_2 (IMCC3135_25550); [acyl-carrier-protein] S-malonyltransferase: fabD.
* 4-Hydroxybenzoyl-CoA <=> 4-Hydroxybenzoate. 4-Hydroxybenzoyl-CoA + H2O <=> 4-Hydroxybenzoate + CoA (R01301, EC 3.1.2.23). Catalysed by 4-hydroxybenzoyl-CoA thioesterase: IMCC3135_14660.
* L-Aspartate <=> Oxaloacetate. L-Aspartate + 2-Oxoglutarate <=> Oxaloacetate + L-Glutamate (R00355, EC 2.6.1.1). Catalysed by aspartate aminotransferase: IMCC3135_05675; aspartate aminotransferase: tyrB_1, tyrB_2.
* Oxaloacetate <=> Phosphoenolpyruvate. ATP + Oxaloacetate <=> ADP + Phosphoenolpyruvate + CO2 (R00341, EC 4.1.1.49). Catalysed by phosphoenolpyruvate carboxykinase (ATP): pckA (IMCC3135_27500).
* Pyruvate <=> Phosphoenolpyruvate. ATP + Pyruvate + H2O <=> AMP + Phosphoenolpyruvate + Orthophosphate (R00199, EC 2.7.9.2). Catalysed by pyruvate, water dikinase: ppsA (IMCC3135_21340).
* Pyruvate <=> Phosphoenolpyruvate. ATP + Pyruvate <=> ADP + Phosphoenolpyruvate (R00200, EC 2.7.1.40). Catalysed by pyruvate kinase: ttuE (IMCC3135_14375).
* Pyruvate <=> Acetyl-CoA. Pyruvate + CoA + NAD+ <=> Acetyl-CoA + CO2 + NADH + H+ (R00209, EC 1.2.1.104). Catalysed by pyruvate dehydrogenase E1 component: aceE_1 (IMCC3135_11585), aceE_2 (IMCC3135_11735), aceE_3 (IMCC3135_18830), aceE_4 (IMCC3135_27090); dihydrolipoyl dehydrogenase: lpdA_1, lpdA_2, lpd; pyruvate dehydrogenase E2 component (dihydrolipoyllysine-residue acetyltransferase): aceF_1 (IMCC3135_11580), aceF_2 (IMCC3135_11740), aceF_3 (IMCC3135_27085).
* 4-Coumarate <=> 4-Hydroxystyrene. 4-Coumarate <=> 4-Hydroxystyrene + CO2 (R02952, EC 4.1.1.102). Catalysed by flavin prenyltransferase: ubiX.
* Sinapyl alcohol <=> Syringyl lignin (R03919, EC 1.11.1.21). Catalysed by catalase-peroxidase: katG (IMCC3135_14320).
* 3,4-Dihydroxy-L-phenylalanine <=> Dopamine. 3,4-Dihydroxy-L-phenylalanine <=> Dopamine + CO2 (R02080, EC 4.1.1.28). Catalysed by aromatic-L-amino-acid/L-tryptophan decarboxylase: ddc_1.
* Dopamine <=> 3,4-Dihydroxyphenylacetaldehyde. Dopamine + H2O + Oxygen <=> 3,4-Dihydroxyphenylacetaldehyde + Ammonia + Hydrogen peroxide (R04300, EC 1.4.3.21, 1.4.3.4). Catalysed by monoamine oxidase: aofH (IMCC3135_33845); primary-amine oxidase: maoII (IMCC3135_14110), IMCC3135_14115.
* (S)-4-Hydroxymandelate <=> 4-Hydroxyphenylglyoxylate. (S)-4-Hydroxymandelate + Oxygen <=> 4-Hydroxyphenylglyoxylate + Hydrogen peroxide (R06633, EC 1.1.3.46). Catalysed by 4-hydroxymandelate oxidase: hmo (IMCC3135_25780).
* L-Tyrosine <=> 3-(4-Hydroxyphenyl)pyruvate. L-Tyrosine + 2-Oxoglutarate <=> 3-(4-Hydroxyphenyl)pyruvate + L-Glutamate (R00734, EC 2.6.1.1, 2.6.1.9). Catalysed by aspartate aminotransferase: IMCC3135_05675; aspartate aminotransferase: tyrB_1, tyrB_2; histidinol-phosphate aminotransferase: hisC_1, hisC_2.
* L-Tyrosine <=> Tyramine. L-Tyrosine <=> Tyramine + CO2 (R00736, EC 4.1.1.28). Catalysed by aromatic-L-amino-acid/L-tryptophan decarboxylase: ddc_1.
* Coniferyl alcohol <=> Guaiacyl lignin (R02596, EC 1.11.1.21). Catalysed by catalase-peroxidase: katG.
* 4-Coumaryl alcohol <=> p-Hydroxyphenyl lignin (R04007, EC 1.11.1.21). Catalysed by catalase-peroxidase: katG.
* Dimethylallyl diphosphate <=> tRNA containing 6-isopentenyladenosine. Dimethylallyl diphosphate + tRNA adenine <=> Diphosphate + tRNA containing 6-isopentenyladenosine (R01122, EC 2.5.1.75). Catalysed by tRNA dimethylallyltransferase: miaA (IMCC3135_11785).
* Dimethylallyl diphosphate <=> 1-Hydroxy-2-methyl-2-butenyl 4-diphosphate. Dimethylallyl diphosphate + 2 Oxidized ferredoxin + H2O <=> 1-Hydroxy-2-methyl-2-butenyl 4-diphosphate + 2 Reduced ferredoxin + 2 H+ (R08210, EC 1.17.7.4). Catalysed by 4-hydroxy-3-methylbut-2-en-1-yl diphosphate reductase: ispH.
* Menaquinone <=> Menaquinol. Menaquinone + H+ + NADH <=> Menaquinol + NAD+ (R02964, EC 1.6.5.2). Catalysed by NAD(P)H dehydrogenase (quinone): ywrO_1 (IMCC3135_07300); NAD(P)H dehydrogenase (quinone): qorB_1 (IMCC3135_16625), qorB_2 (IMCC3135_23735).
* Phenazine-1-carboxylate <=> 1-Hydroxyphenazine. Phenazine-1-carboxylate + NADH + Oxygen + H+ <=> 1-Hydroxyphenazine + NAD+ + CO2 + H2O (R11578, EC 1.14.13.218). Catalysed by 5-methylphenazine-1-carboxylate 1-monooxygenase: xlnD.
* Phylloquinol <=> Phylloquinone. Phylloquinone + NADH + H+ <=> Phylloquinol + NAD+ (R03816, EC 1.6.5.2). Catalysed by NAD(P)H dehydrogenase (quinone): ywrO_1; NAD(P)H dehydrogenase (quinone): qorB_1, qorB_2.
* (S)-2-Acetolactate <=> (R)-Acetoin. (S)-2-Acetolactate <=> (R)-Acetoin + CO2 (R02948, EC 4.1.1.5). Catalysed by acetolactate decarboxylase: aldB (IMCC3135_15705), alsD (IMCC3135_28400).
* 2-Oxoglutarate <=> Succinyl-CoA. 2-Oxoglutarate + CoA + NAD+ <=> Succinyl-CoA + CO2 + NADH + H+ (R08549, EC 1.2.1.105). Catalysed by 2-oxoglutarate dehydrogenase E1 component: sucA (IMCC3135_33165); dihydrolipoyl dehydrogenase: lpdA_1, lpdA_2, lpd; 2-oxoglutarate dehydrogenase E2 component (dihydrolipoamide succinyltransferase): sucB (IMCC3135_33160).
* L-Glutamate <=> 2-Oxoglutarate. 2 L-Glutamate + NADP+ <=> L-Glutamine + 2-Oxoglutarate + NADPH + H+ (R00114, EC 1.4.1.13). Catalysed by glutamate synthase (NADPH) large chain: gltB_1 (IMCC3135_05070); glutamate synthase (NADPH) small chain: gltD (IMCC3135_05140).
* L-Glutamate <=> L-Glutamyl 5-phosphate. ATP + L-Glutamate <=> ADP + L-Glutamyl 5-phosphate (R00239, EC 2.7.2.11). Catalysed by glutamate 5-kinase: proB (IMCC3135_01660).
* L-Glutamate <=> N-Acetyl-L-glutamate. Acetyl-CoA + L-Glutamate <=> CoA + N-Acetyl-L-glutamate (R00259, EC 2.3.1.1). Catalysed by glutamate N-acetyltransferase / amino-acid N-acetyltransferase: argJ (IMCC3135_29130); amino-acid N-acetyltransferase: argA (IMCC3135_11610).
* N-Acetyl-L-glutamate <=> N-Acetyl-L-glutamate 5-phosphate. ATP + N-Acetyl-L-glutamate <=> ADP + N-Acetyl-L-glutamate 5-phosphate (R02649, EC 2.7.2.8). Catalysed by acetylglutamate kinase: argB (IMCC3135_32950).
* Uroporphyrinogen I <=> Coproporphyrinogen I. Uroporphyrinogen I <=> Coproporphyrinogen I + 4 CO2 (R04972, EC 4.1.1.37). Catalysed by uroporphyrinogen decarboxylase: hemE.
* Protoporphyrin <=> Magnesium protoporphyrin. ATP + Protoporphyrin + Magnesium cation + H2O <=> ADP + Orthophosphate + Magnesium protoporphyrin + 2 H+ (R03877, EC 6.6.1.1). Catalysed by magnesium chelatase subunit I: bchI (IMCC3135_08660).
* Heme <=> Heme O. Heme + H2O + trans,trans-Farnesyl diphosphate <=> Heme O + Diphosphate (R07411, EC 2.5.1.141). Catalysed by heme o synthase: ctaB (IMCC3135_05215).
* Heme O <=> Heme A. Heme O + H2O + 2 Acceptor <=> Heme A + 2 Reduced acceptor (R07412, EC 1.17.99.9). Catalysed by heme a synthase: ctaA (IMCC3135_25210).
* Heme <=> Biliverdin-IX-delta. Heme + 3 Reduced acceptor + 3 Oxygen <=> Biliverdin-IX-delta + CO + Fe2+ + 3 Acceptor + 3 H2O (R11816, EC 1.14.99.58). Catalysed by heme oxygenase (biliverdin-IX-beta and delta-forming): IMCC3135_11630.
* 3-Phospho-D-glycerate <=> 3-Phospho-D-glyceroyl phosphate. ATP + 3-Phospho-D-glycerate <=> ADP + 3-Phospho-D-glyceroyl phosphate (R01512, EC 2.7.2.3). Catalysed by phosphoglycerate kinase: pgk (IMCC3135_07475).
* L-Serine <=> Pyruvate. L-Serine <=> Pyruvate + Ammonia (R00220, EC 4.3.1.17, 4.3.1.19). Catalysed by L-serine dehydratase: sdaA (IMCC3135_05790), sdaB (IMCC3135_30670); threonine dehydratase: tdcB_1 (IMCC3135_09895), ilvA (IMCC3135_29660), psdht_2 (IMCC3135_31735), tdcB_2 (IMCC3135_32365).
* O-Phospho-L-serine <=> 3-Phosphonooxypyruvate. O-Phospho-L-serine + 2-Oxoglutarate <=> 3-Phosphonooxypyruvate + L-Glutamate (R04173, EC 2.6.1.52). Catalysed by phosphoserine aminotransferase: serC (IMCC3135_25840).
* L-Cystathionine <=> L-Cysteine. L-Cystathionine + H2O <=> L-Cysteine + Ammonia + 2-Oxobutanoate (R01001, EC 4.4.1.1). Catalysed by cystathionine gamma-lyase: metB (IMCC3135_27080).
* L-Cystathionine <=> L-Homocysteine. L-Cystathionine + H2O <=> L-Homocysteine + Ammonia + Pyruvate (R01286, EC 4.4.1.13). Catalysed by cysteine-S-conjugate beta-lyase: metC_1 (IMCC3135_15405); cysteine-S-conjugate beta-lyase: patB (IMCC3135_32530).
* L-Homocysteine <=> L-Methionine. 5-Methyltetrahydrofolate + L-Homocysteine <=> Tetrahydrofolate + L-Methionine (R00946, EC 2.1.1.13). Catalysed by 5-methyltetrahydrofolate--homocysteine methyltransferase: acsE (IMCC3135_27680), yitJ_2 (IMCC3135_27725), metH_2 (IMCC3135_29740).
* 2-(2'-Methylthio)ethylmalic acid <=> 3-(2'-Methylthio)ethylmalic acid (R08620, EC 4.2.1.170). Catalysed by 3-isopropylmalate/(R)-2-methylmalate dehydratase large subunit: leuC_1, leuC_2, leuC_3.
* 2-Oxo-5-methylthiopentanoic acid <=> Homomethionine. 2-Oxo-5-methylthiopentanoic acid + L-Amino acid <=> Homomethionine + 2-Oxo acid (R08622, EC 2.6.1.-). Catalysed by branched-chain amino acid aminotransferase: ilvE_1, ilvE_2, ilvK, ilvE_3.
* D-Glycerate <=> 2-Phospho-D-glycerate. D-Glycerate + ATP <=> 2-Phospho-D-glycerate + ADP (R08572, EC 2.7.1.165). Catalysed by glycerate 2-kinase: IMCC3135_26335.
* 2-Phospho-D-glycerate <=> Phosphoenolpyruvate. 2-Phospho-D-glycerate <=> Phosphoenolpyruvate + H2O (R00658, EC 4.2.1.11). Catalysed by enolase 1/2/3: eno_1 (IMCC3135_16665), eno_3 (IMCC3135_23800).
* 2-Phospho-D-glycerate <=> 3-Phospho-D-glycerate (R01518, EC 5.4.2.12). Catalysed by 2,3-bisphosphoglycerate-independent phosphoglycerate mutase: gpmI (IMCC3135_32110).
* Ammonia <=> Carbamoyl phosphate. ATP + Ammonia + HCO3- <=> ADP + Carbamoyl phosphate + H2O (R00150, EC 2.7.2.2). Catalysed by carbamate kinase: arcC2 (IMCC3135_10905).
* Ammonia <=> L-Glutamine. L-Glutamine + H2O <=> L-Glutamate + Ammonia (R00256, EC 3.5.1.2, 6.3.5.5). Catalysed by glutaminase: glsA (IMCC3135_03455); carbamoyl-phosphate synthase large subunit: carB; carbamoyl-phosphate synthase small subunit: carA_1.
* L-Proline <=> (S)-1-Pyrroline-5-carboxylate. L-Proline + NAD+ <=> (S)-1-Pyrroline-5-carboxylate + NADH + H+ (R01248, EC 1.5.1.2). Catalysed by pyrroline-5-carboxylate reductase: proC (IMCC3135_05850).
* L-Proline <=> (S)-1-Pyrroline-5-carboxylate. L-Proline + NADP+ <=> (S)-1-Pyrroline-5-carboxylate + NADPH + H+ (R01251, EC 1.5.1.2). Catalysed by pyrroline-5-carboxylate reductase: proC.
* L-Proline <=> (S)-1-Pyrroline-5-carboxylate. L-Proline + Quinone <=> (S)-1-Pyrroline-5-carboxylate + Hydroquinone (R01253, EC 1.5.5.2). Catalysed by RHH-type transcriptional regulator, proline utilization regulon repressor / proline dehydrogenase / delta 1-pyrroline-5-carboxylate dehydrogenase: putA_1 (IMCC3135_02445), putA_2 (IMCC3135_12345).
* ATP + Glycerol <=> ADP + sn-Glycerol 3-phosphate (R00847, EC 2.7.1.30). Catalysed by glycerol kinase: glpK (IMCC3135_02270).
* ATP + Glycerone <=> ADP + Glycerone phosphate (R01011, EC 2.7.1.29). Catalysed by glycerone kinase: dhaK (IMCC3135_18835).
* Links D-Glyceraldehyde and D-Glycerate. D-Glyceraldehyde + NAD+ + H2O <=> D-Glycerate + NADH + H+ (R01752, EC 1.2.1.3). Catalysed by aldehyde dehydrogenase (NAD+): betB_3.
* Phosphatidylserine <=> Phosphatidylethanolamine. Phosphatidylserine <=> Phosphatidylethanolamine + CO2 (R02055, EC 4.1.1.65). Catalysed by phosphatidylserine decarboxylase: psd (IMCC3135_25945).
* Phosphatidate <=> CDP-diacylglycerol. CTP + Phosphatidate <=> Diphosphate + CDP-diacylglycerol (R01799, EC 2.7.7.41). Catalysed by phosphatidate cytidylyltransferase: cdsA_1 (IMCC3135_04940), cdsA_2 (IMCC3135_25505).
* Phosphatidate <=> 1-Acyl-sn-glycerol 3-phosphate. Phosphatidate + CoA <=> 1-Acyl-sn-glycerol 3-phosphate + Acyl-CoA (R02241, EC 2.3.1.51). Catalysed by 1-acyl-sn-glycerol-3-phosphate acyltransferase: plsC_1 (IMCC3135_04905).
* 1,2-Diacyl-sn-glycerol <=> Phosphatidate. ATP + 1,2-Diacyl-sn-glycerol <=> ADP + Phosphatidate (R02240, EC 2.7.1.107). Catalysed by diacylglycerol kinase (ATP): dgkA_1 (IMCC3135_11280), dgkA_2 (IMCC3135_12385).
* ADP <=> ATP. ATP + NDP <=> ADP + Nucleoside triphosphate (R00331, EC 2.7.4.6). Catalysed by nucleoside-diphosphate kinase: ndk (IMCC3135_24080).
* L-Glutamate 5-semialdehyde <=> L-Glutamyl 5-phosphate. L-Glutamate 5-semialdehyde + Orthophosphate + NADP+ <=> L-Glutamyl 5-phosphate + NADPH + H+ (R03313, EC 1.2.1.41). Catalysed by glutamate-5-semialdehyde dehydrogenase: proA_2 (IMCC3135_30405).
* N-Acetyl-L-glutamate 5-semialdehyde <=> N-Acetyl-L-glutamate 5-phosphate. N-Acetyl-L-glutamate 5-semialdehyde + Orthophosphate + NADP+ <=> N-Acetyl-L-glutamate 5-phosphate + NADPH + H+ (R03443, EC 1.2.1.38). Catalysed by N-acetyl-gamma-glutamyl-phosphate reductase: argC (IMCC3135_06120).

The pathway described above: Biosynthesis of secondary metabolites - Granulosicoccus antarcticus
KEGG pathway gai01110
